Fatty acid biosynthesis in Capnocytophaga cynodegmi
Subsystem of 28189.7 (emmamglass/PATHGENN), a genome-scale metabolic model of Capnocytophaga cynodegmi. It holds 42 reactions and 17 genes.
The model file names no subsystems; reactions are grouped by the subsystem or pathway that their identifiers have in BiGG, VMH, KEGG or MetaCyc, so a group may be only a fragment of its pathway.
The model names genes by KEGG entries, such as ccyn:CGC48_01035. These are probably homologs, not this organism's own genes.

reaction | equation | compartment | EC | gene rule | PMID
Acyl-Coenzyme A Ligase | Palmitate + ATP + CoA -> Palmitoyl-CoA + PPi + AMP + H+ | cytosol | 6.2.1.3 | ccyn:CGC48_01035 or bgm:CAL15_20670 or ccyn:CGC48_10860 | -
(3R)-3-Hydroxypalmitoyl-[acyl-carrier-protein]:NADP+ oxidoreductase | R-3-hydroxypalmitoyl-acyl-carrierprotein- + NADP + 2 H+ <-> NADPH + 3-oxohexadecanoyl-acp | cytosol | 1.1.1.100, 2.3.1.85, 2.3.1.86 | llw:kw2_1765 or pola:BXQ17_06285 or ccyn:CGC48_01330 | -
3-oxoacyl-[acyl-carrier-protein] synthase | Myristoyl-ACP + Malonyl-acyl-carrierprotein- <-> 3-oxohexadecanoyl-acp + CO2 + ACP | cytosol | 2.3.1.179, 2.3.1.180, 2.3.1.41 | ccyn:CGC48_05670 or ccyn:CGC48_04985 | -
3-oxo-hexanoyl-[acyl-carrier protein] synthase | Butyryl-ACP + Malonyl-acyl-carrierprotein- <-> 3-Oxohexanoyl-[acp] + ACP + CO2 | cytosol | 2.3.1.179, 2.3.1.180, 2.3.1.41 | ccyn:CGC48_05670 or ccyn:CGC48_04985 | -
3-Hydroxyhexanoyl-[Acyl-Carrier Protein] Reductase | D-3-Hydroxyhexanoyl-[acp] + NADP <-> NADPH + 3-Oxohexanoyl-[acp] | cytosol | 1.1.1.100, 2.3.1.85, 2.3.1.86 | llw:kw2_1765 or pola:BXQ17_06285 or ccyn:CGC48_01330 | -
3-oxo-decanoyl-[acyl-carrier protein] synthase | Octanoyl-ACP + Malonyl-acyl-carrierprotein- <-> 3-oxodecanoyl-acp + CO2 + ACP | cytosol | 2.3.1.179, 2.3.1.180, 2.3.1.41 | ccyn:CGC48_05670 or ccyn:CGC48_04985 | -
(3R)-3-Hydroxydecanoyl-[acyl-carrier-protein]:NADP+ oxidoreductase | (R)-3-Hydroxydecanoyl-[acyl-carrier protein] + NADP <-> NADPH + H+ + 3-oxodecanoyl-acp | cytosol | 1.1.1.100, 2.3.1.85, 2.3.1.86 | llw:kw2_1765 or pola:BXQ17_06285 or ccyn:CGC48_01330 | -
Beta-Ketoacyl-Acp Synthetase | Dodecanoyl-ACP + Malonyl-acyl-carrierprotein- <-> 3-oxotetradecanoyl-acp + CO2 + ACP | cytosol | 2.3.1.179, 2.3.1.180, 2.3.1.41 | ccyn:CGC48_05670 or ccyn:CGC48_04985 | -
3-Oxo-Meristoyl-[Acyl-Carrier Protein] Reductase | NADP + HMA <-> NADPH + 3-oxotetradecanoyl-acp | cytosol | 1.1.1.100, 2.3.1.85, 2.3.1.86 | llw:kw2_1765 or pola:BXQ17_06285 or ccyn:CGC48_01330 | -
3-oxo-octanoyl-[acyl-carrier protein] synthase | Hexanoyl-ACP + H+ + Malonyl-acyl-carrierprotein- <-> 3-oxooctanoyl-acp + CO2 + ACP | cytosol | 2.3.1.179, 2.3.1.180, 2.3.1.41 | ccyn:CGC48_05670 or ccyn:CGC48_04985 | -
(3R)-3-Hydroxyoctanoyl-[acyl-carrier-protein]:NADP+ oxidoreductase | (R)-3-Hydroxyoctanoyl-[acyl-carrier protein] + NADP <-> NADPH + H+ + 3-oxooctanoyl-acp | cytosol | 1.1.1.100, 2.3.1.85, 2.3.1.86 | llw:kw2_1765 or pola:BXQ17_06285 or ccyn:CGC48_01330 | -
Acetoacetyl-[Acyl-Carrier Protein] Synthase | Acetyl-ACP + Malonyl-acyl-carrierprotein- <-> Acetoacetyl-ACP + CO2 + ACP | cytosol | 2.3.1.179, 2.3.1.180, 2.3.1.41 | ccyn:CGC48_05670 or ccyn:CGC48_04985 | -
(3R)-3-Hydroxybutanoyl-[acyl-carrier protein]:NADP+ oxidoreductase | (R)-3-Hydroxybutanoyl-[acyl-carrier protein] + NADP <-> NADPH + Acetoacetyl-ACP | cytosol | 1.1.1.100, 2.3.1.85, 2.3.1.86 | llw:kw2_1765 or pola:BXQ17_06285 or ccyn:CGC48_01330 | -
3-oxo-dodecanoyl-[acyl-carrier protein] synthase | Decanoyl-ACP + Malonyl-acyl-carrierprotein- <-> 3-oxododecanoyl-acp + CO2 + ACP | cytosol | 2.3.1.179, 2.3.1.180, 2.3.1.41 | ccyn:CGC48_05670 or ccyn:CGC48_04985 | -
3-Oxo-Dodecanoyl-[Acyl-Carrier Protein] Reductase | D-3-Hydroxydodecanoyl-[acp] + NADP <-> NADPH + 3-oxododecanoyl-acp | cytosol | 1.1.1.100, 2.3.1.85, 2.3.1.86 | llw:kw2_1765 or pola:BXQ17_06285 or ccyn:CGC48_01330 | -
3-Oxoacyl-[Acyl-Carrier-Protein] Synthase Homolog | hexadecanoyl-acp + H+ + Malonyl-acyl-carrierprotein- <-> 3-Oxostearoyl-[acp] + CO2 + ACP | cytosol | 2.3.1.-, 2.3.1.179, 2.3.1.41 | ccyn:CGC48_05670 or ccyn:CGC48_04985 | -
Fatty-Acyl-Acp Hydrolase (N-C8:0) | H2O + Octanoyl-ACP <-> octanoate + H+ + ACP | cytosol | 3.1.2.-, 3.1.2.14 | ccyn:CGC48_05930 | -
Fatty-Acyl-Acp Hydrolase (N-C10:0) | H2O + Decanoyl-ACP <-> Decanoate + H+ + ACP | cytosol | 3.1.2.-, 3.1.2.14 | ccyn:CGC48_05930 | -
3.1.2.21-RXN | H2O + Dodecanoyl-ACP <-> ddca + H+ + ACP | cytosol | 3.1.2.14, 3.1.2.21 | ccyn:CGC48_05930 | -
FabD | H+ + Malonyl-CoA + ACP <-> CoA + Malonyl-acyl-carrierprotein- | cytosol | 2.3.1.39, 2.3.1.85, 2.3.1.86 | ccyn:CGC48_10035 | -
Fatty-Acid Synthase | (R)-3-Hydroxyoctanoyl-[acyl-carrier protein] <-> (2E)-Octenoyl-[acp] + H2O | cytosol | 2.3.1.85, 2.3.1.86, 4.2.1.58 | ccyn:CGC48_10470 | -
Trans Oct-2-Enoyl-[Acp] Reductase | NAD + Octanoyl-ACP <-> NADH + H+ + (2E)-Octenoyl-[acp] | cytosol | 1.3.1.9, 2.3.1.86 | ccyn:CGC48_08210 or ccyn:CGC48_03745 | -
Enoyl-[Acyl-Carrier-Protein] Reductase (Nadph) (N-C8:0) | NADPH + H+ + (2E)-Octenoyl-[acp] <-> NADP + Octanoyl-ACP | cytosol | 1.3.1.10, 1.3.1.39, 2.3.1.85 | ccyn:CGC48_03745 | -
Fatty-Acid Synthase | D-3-Hydroxyhexanoyl-[acp] <-> (2E)-Hexenoyl-[acp] + H2O | cytosol | 2.3.1.85, 2.3.1.86, 4.2.1.58 | ccyn:CGC48_10470 | -
Trans Hex-2-Enoyl-[Acp]-Reductase | NAD + Hexanoyl-ACP <-> NADH + H+ + (2E)-Hexenoyl-[acp] | cytosol | 1.3.1.9, 2.3.1.86 | ccyn:CGC48_08210 or ccyn:CGC48_03745 | -
Enoyl-[Acyl-Carrier-Protein] Reductase (Nadph) (N-C6:0) | NADPH + H+ + (2E)-Hexenoyl-[acp] <-> NADP + Hexanoyl-ACP | cytosol | 1.3.1.10, 1.3.1.39, 2.3.1.85 | ccyn:CGC48_03745 | -
Fatty-Acid Synthase | (R)-3-Hydroxydecanoyl-[acyl-carrier protein] <-> (2E)-Decenoyl-[acp] + H2O + H+ | cytosol | 2.3.1.85, 2.3.1.86, 4.2.1.58 | ccyn:CGC48_10470 | -
2enoyl-acp reductase (c10:0) | NAD + Decanoyl-ACP <-> NADH + 2 H+ + (2E)-Decenoyl-[acp] | cytosol | 1.3.1.9, 2.3.1.86 | ccyn:CGC48_08210 or ccyn:CGC48_03745 | -
Enoyl-[Acyl-Carrier-Protein] Reductase (Nadph) (N-C10:0) | NADPH + 2 H+ + (2E)-Decenoyl-[acp] <-> NADP + Decanoyl-ACP | cytosol | 1.3.1.10, 2.3.1.85 | ccyn:CGC48_03745 | -
Crotonoyl-[Acyl-Carrier-Protein] Hydratase | (R)-3-Hydroxybutanoyl-[acyl-carrier protein] <-> But-2-enoyl-[acyl-carrier protein] + H2O | cytosol | 4.2.1.58 | ccyn:CGC48_10470 | -
2enoyl-acp reductase (c4:0) | NAD + Butyryl-ACP <-> NADH + 2 H+ + But-2-enoyl-[acyl-carrier protein] | cytosol | 1.3.1.9, 2.3.1.86 | ccyn:CGC48_08210 or ccyn:CGC48_03745 | -
Enoyl-[Acyl-Carrier-Protein] Reductase (Nadph) (N-C4:0) | NADPH + 2 H+ + But-2-enoyl-[acyl-carrier protein] <-> NADP + Butyryl-ACP | cytosol | 1.3.1.10 | ccyn:CGC48_03745 | -
Fatty-Acid Synthase | D-3-Hydroxydodecanoyl-[acp] <-> (2E)-Dodecenoyl-[acp] + H2O | cytosol | 2.3.1.85, 2.3.1.86, 4.2.1.58 | ccyn:CGC48_10470 | -
Trans Dodec-2-Enoyl-[Acp] Reductase | NAD + Dodecanoyl-ACP <-> NADH + 2 H+ + (2E)-Dodecenoyl-[acp] | cytosol | 1.3.1.9, 2.3.1.86 | ccyn:CGC48_08210 or ccyn:CGC48_03745 | -
Enoyl-[Acyl-Carrier-Protein] Reductase (Nadph) (N-C12:0) | NADPH + 2 H+ + (2E)-Dodecenoyl-[acp] <-> NADP + Dodecanoyl-ACP | cytosol | 1.3.1.10, 1.3.1.39, 2.3.1.85 | ccyn:CGC48_03745 | -
Fatty-Acid Synthase | HMA <-> (2E)-Tetradecenoyl-[acp] + H2O | cytosol | 2.3.1.85, 2.3.1.86, 4.2.1.59 | ccyn:CGC48_10470 | -
C-acyltransferase(decarboxylating, oxoacyl- and enoyl-reducing) | NAD + Myristoyl-ACP <-> NADH + 2 H+ + (2E)-Tetradecenoyl-[acp] | cytosol | 1.3.1.9, 2.3.1.86 | ccyn:CGC48_08210 or ccyn:CGC48_03745 | -
C-acyltransferase(decarboxylating, oxoacyl- and enoyl-reducing and | NADP + Myristoyl-ACP <-> NADPH + 2 H+ + (2E)-Tetradecenoyl-[acp] | cytosol | 1.3.1.10, 2.3.1.85 | ccyn:CGC48_03745 | -
Fatty-Acid Synthase | 2 H+ + R-3-hydroxypalmitoyl-acyl-carrierprotein- <-> (2E)-Hexadecenoyl-[acp] + H2O | cytosol | 2.3.1.85, 2.3.1.86, 4.2.1.61 | ccyn:CGC48_10470 | -
2enoyl-acp reductase (c16:0) | NAD + hexadecanoyl-acp <-> NADH + H+ + (2E)-Hexadecenoyl-[acp] | cytosol | 1.3.1.9, 2.3.1.86 | ccyn:CGC48_08210 or ccyn:CGC48_03745 | -
Hexadecanoyl-[Acyl-Carrier Protein:Malonyl-Coa | NADPH + H+ + (2E)-Hexadecenoyl-[acp] <-> NADP + hexadecanoyl-acp | cytosol | 1.3.1.10, 2.3.1.85 | ccyn:CGC48_03745 | -
ACCOACr | ATP + Acetyl-CoA + H2CO3 -> Malonyl-CoA + ADP + Phosphate + H+ | cytosol | 6.4.1.2 | ccyn:CGC48_07485 or ccyn:CGC48_04700 or ccyn:CGC48_01695 or ccyn:CGC48_01700 | -